One subsystem of Gut microbiome atlas model msp_0383, a genome-scale metabolic model of Dialister succinatiphilus (metagenomic species pangenome msp_0383): 5 reactions.
The model file names no subsystems; reactions are grouped by the subsystem or pathway that their identifiers have in BiGG, VMH, KEGG or MetaCyc, so a group may be only a fragment of its pathway.

1. rxn11858, EC 4.1.3.-
   H2O + Acetyl-CoA + 2-Oxoadipate → CoA + H+ + (R)-(homo)2citrate  (cytosol)

2. rxn11859, EC 4.1.3.-
   H2O + Acetyl-CoA + 2-Oxopimelate → CoA + H+ + (R)-(homo)3citrate  (cytosol)

3. ATP:D-fructose-6-phosphate 1-phosphotransferase, EC 2.7.1.11
   ATP + D-fructose-6-phosphate → ADP + D-fructose-1,6-bisphosphate  (cytosol)

4. D-Fructose-1,6-bisphosphate 1-phosphohydrolase, EC 3.1.3.11
   H2O + D-fructose-1,6-bisphosphate → Phosphate + H+ + D-fructose-6-phosphate  (cytosol)

5. D-Fructose-1,6-bisphosphate D-glyceraldehyde-3-phosphate-lyase, EC 4.1.2.13
   D-fructose-1,6-bisphosphate ⇌ Glycerone-phosphate + Glyceraldehyde3-phosphate  (cytosol)

Subsystem: Methane metabolism